AGORA 1.03 Ruminococcus sp. SR1/5: Plant polysaccharide degradation
Organism: Ruminococcus sp. SR1/5
7 reactions and 9 genes.

- Arabinotriose + 2 H2O -> 3 L-arabinose in the extracellular space. arabinotriose arabinosidase, encoded by 657323.3.peg.2257.
- H2O + mannotriose (beta-1,4) <-> D-Galactose + Melibiose in the cytosol. Alpha-galactosidase (EC 3.2.1.22), encoded by 657323.3.peg.1513 or (657323.3.peg.1798 and 657323.3.peg.1801) or 657323.3.peg.3584.
- H2O + Stachyose <-> D-Galactose + Raffinose in the cytosol. a-galactosidase (stachyose), encoded by 657323.3.peg.1513 or (657323.3.peg.1798 and 657323.3.peg.1801) or 657323.3.peg.3584.
- H2O + Raffinose -> D-Galactose + Sucrose in the cytosol. Raffinose galactohydrolase (EC 3.2.1, 3.2.1.22), encoded by 657323.3.peg.1513 or (657323.3.peg.1798 and 657323.3.peg.1801) or 657323.3.peg.3584.
- H2O + Sucrose -> D-Fructose + D-glucose in the cytosol. sucrose hydrolyzing enzyme (EC 2.4.1.10, 2.4.1.4, 2.4.1.9), encoded by 657323.3.peg.756.
- H2O + Raffinose -> D-Fructose + Melibiose in the cytosol. raffinose hydrolyzing enzyme (EC 3.2.1.26), encoded by 657323.3.peg.2637 or 657323.3.peg.2751 or 657323.3.peg.3171.
- H2O + Melibiose -> D-Galactose + D-glucose in the cytosol. a-galactosidase (melibiose) (EC 3.2.1.22), encoded by 657323.3.peg.1513 or (657323.3.peg.1798 and 657323.3.peg.1801) or 657323.3.peg.3584.